Tryptophan metabolism in Lactobacillus gallinarum
Subsystem of Lactobacillus gallinarum strain HFD4 (Tjmoutinho/Lactobacillus), a genome-scale metabolic model of Lactobacillus gallinarum. It holds 5 reactions and 2 genes.
The model file names no subsystems; reactions are grouped by the subsystem or pathway that their identifiers have in BiGG, VMH, KEGG or MetaCyc, so a group may be only a fragment of its pathway.

- CO2 + 5-Hydroxykynurenamine ⇌ H+ + 5-Hydroxykynurenine in the cytosol. 5-Hydroxykynurenamine decarboxy-lyase (EC 4.1.1.28), encoded by 52242_._4_._peg_._1954.
- L-Tryptophan + H+ → CO2 + Tryptamine in the cytosol. L-Tryptophan decarboxy-lyase (EC 4.1.1.105, 4.1.1.28), encoded by 52242_._4_._peg_._1954.
- H2O + NADP + 5-(2'-Formylethyl)-4,6-dihydroxypicolinate ⇌ NADPH + 2 H+ + 5-(2'-Carboxyethyl)-4,6-dihydroxypicolinate in the cytosol. rxn03366 (EC 1.2.1.-), encoded by 52242_._4_._peg_._1616.
- H2O + NAD + 5-(2'-Formylethyl)-4,6-dihydroxypicolinate ⇌ NADH + 2 H+ + 5-(2'-Carboxyethyl)-4,6-dihydroxypicolinate in the cytosol. rxn03365 (EC 1.2.1.-), encoded by 52242_._4_._peg_._1616.
- H+ + 5-Hydroxy-L-tryptophan ⇌ CO2 + Serotonin in the cytosol. 5-Hydroxy-L-tryptophan decarboxy-lyase (EC 4.1.1.28), encoded by 52242_._4_._peg_._1954.

Genes: 52242_._4_._peg_._1954, 52242_._4_._peg_._1616